Butanoate metabolism in Staphylococcus aureus subsp. aureus USA300_FPR3757
Subsystem of Path2Models BMID000000140897, a genome-scale metabolic model of Staphylococcus aureus subsp. aureus USA300_FPR3757. It holds 14 reactions and 21 genes.
The model assigns no subsystems; reactions are grouped by the KEGG pathway of their KEGG reaction, so a group may be only a fragment of its pathway. Arrows are two-way because the pipeline did not curate directions.

- H(+) + CoA + (3S)-3-hydroxy-3-methylglutaryl-CoA(5-) ⇌ acetoacetyl-CoA(4-) + H2O + acetyl-CoA(4-) in the intracellular. acetyl-CoA:acetoacetyl-CoA C-acetyltransferase (thioester-hydrolysing, carboxymethyl-forming) (EC 2.3.3.10, 4.1.3.5), encoded by SAUSA300_2484.
- H(+) + NADH(2-) + acetoacetyl-CoA(4-) ⇌ (S)-3-hydroxybutanoyl-CoA(4-) + NAD(+) in the intracellular. (S)-3-Hydroxybutanoyl-CoA:NAD+ oxidoreductase (EC 1.1.1.157, 1.1.1.211, 1.1.1.35), encoded by SAUSA300_0226.
- H(+) + acetoacetyl-CoA(4-) + NADPH ⇌ (S)-3-hydroxybutanoyl-CoA(4-) + NADP(+) in the intracellular. (S)-3-Hydroxybutanoyl-CoA:NADP+ oxidoreductase (EC 1.1.1.157, 1.1.1.35), encoded by SAUSA300_0226.
- H(+) + NADH(2-) + butanoyl-CoA ⇌ butanal + CoA + NAD(+) in the intracellular. butanal:NAD+ oxidoreductase (CoA-acylating) (EC 1.2.1.10, 1.2.1.57), encoded by SAUSA300_0151.
- H(+) + NADH(2-) + (R)-acetoin ⇌ (R,R)-butane-2,3-diol + NAD(+) in the intracellular. (R,R)-Butane-2,3-diol:NAD+ oxidoreductase (EC 1.1.1.4), encoded by SAUSA300_0129.
- H(+) + NADH(2-) + butane-2,3-dione ⇌ (R)-acetoin + NAD(+) in the intracellular. (R)-Acetoin:NAD+ oxidoreductase (EC 1.1.1.303, 1.1.1.4, 1.1.1.5), encoded by SAUSA300_0129.
- H(+) + 2-acetyllactate ⇌ CO(2) + (R)-acetoin in the intracellular. 2-Acetolactate carboxy-lyase (EC 4.1.1.5), encoded by SAUSA300_2165 or SAUSA300_2536.
- H(+) + 2 pyruvate ⇌ CO(2) + 2-acetyllactate in the intracellular. pyruvate:pyruvate acetaldehydetransferase (decarboxylating) (EC 2.2.1.6, 4.1.3.18), encoded by SAUSA300_2007 or SAUSA300_2008 or SAUSA300_2166.
- H(+) + CO(2) + reduced ferredoxin + acetyl-CoA(4-) ⇌ CoA + oxidized ferredoxin + pyruvate in the intracellular. pyruvate:ferredoxin 2-oxidoreductase (CoA-acetylating) (EC 1.2.7.-, 1.2.7.1), encoded by SAUSA300_0220 or SAUSA300_0993 or SAUSA300_0994 or SAUSA300_0995 or SAUSA300_0996 or SAUSA300_1467.
- CoA + pyruvate ⇌ acetyl-CoA(4-) + formate in the intracellular. Acetyl-CoA:formate C-acetyltransferase (EC 1.97.1.4, 2.3.1.54), encoded by SAUSA300_0220 or SAUSA300_0993 or SAUSA300_0994 or SAUSA300_0995 or SAUSA300_0996 or SAUSA300_1467.
- CoA + acetoacetyl-CoA(4-) ⇌ 2 acetyl-CoA(4-) in the intracellular. Acetyl-CoA:acetyl-CoA C-acetyltransferase (EC 2.3.1.16, 2.3.1.9), encoded by SAUSA300_0355 or SAUSA300_0560.
- 4-oxobutanoate + L-alanine zwitterion ⇌ 4-aminobutanoate + pyruvate in the intracellular. 4-aminobutyrate transaminase (pyruvate dependent) (EC 2.6.1.-, 2.6.1.96), encoded by SAUSA300_2539.
- 4-oxobutanoate + L-glutamate ⇌ 4-aminobutanoate + 2-oxoglutarate in the intracellular. 4-aminobutanoate:2-oxoglutarate aminotransferase (EC 2.6.1.19), encoded by SAUSA300_2539.
- succinate(2-) + Ubiquinone ⇌ Ubiquinol + fumarate(2-) in the intracellular. Succinate:ubiquinone oxidoreductase (EC 1.3.5.1), encoded by SAUSA300_1046 or SAUSA300_1047 or SAUSA300_1048.

Genes: SAUSA300_0226, SAUSA300_0355, SAUSA300_0560, SAUSA300_2484, SAUSA300_2539, SAUSA300_2007, SAUSA300_2008, SAUSA300_2166, SAUSA300_0220, SAUSA300_0993, SAUSA300_0994, SAUSA300_0995, SAUSA300_0996, SAUSA300_1467, SAUSA300_0151, SAUSA300_2165, SAUSA300_2536, SAUSA300_0129, SAUSA300_1046, SAUSA300_1047, SAUSA300_1048